A KEGG organism pathway
Organism: Neurospora tetrasperma (Eukaryotes > Fungi > Ascomycetes > Sordariomycetes) (part 7 of 11)
Derived from the reference map by orthology, which does not show that the pathway is active here.

[Further reactions]
- 4-Amino-5-hydroxymethyl-2-methylpyrimidine <=> 4-Amino-2-methyl-5-(phosphooxymethyl)pyrimidine. ATP + 4-Amino-5-hydroxymethyl-2-methylpyrimidine <=> ADP + 4-Amino-2-methyl-5-(phosphooxymethyl)pyrimidine (R03471, EC 2.7.1.49). Catalysed by hydroxymethylpyrimidine/phosphomethylpyrimidine kinase / thiaminase: NEUTE1DRAFT_80933.
- 4-Amino-5-hydroxymethyl-2-methylpyrimidine diphosphate + 4-Methyl-5-(2-phosphooxyethyl)thiazole <=> Thiamin monophosphate. 4-Amino-5-hydroxymethyl-2-methylpyrimidine diphosphate + 4-Methyl-5-(2-phosphooxyethyl)thiazole <=> Diphosphate + Thiamin monophosphate (R03223, EC 2.5.1.3). Catalysed by thiamine-phosphate diphosphorylase / hydroxyethylthiazole kinase: NEUTE1DRAFT_81844.
- gamma-Carotene <=> beta-Carotene (R03824, EC 5.5.1.19). Catalysed by 15-cis-phytoene synthase / lycopene beta-cyclase: NEUTE1DRAFT_53791.
- Prephenate <=> 3-(4-Hydroxyphenyl)pyruvate. Prephenate + NADP+ <=> 3-(4-Hydroxyphenyl)pyruvate + CO2 + NADPH + H+ (R01730, EC 1.3.1.13). Catalysed by prephenate dehydrogenase (NADP+): NEUTE1DRAFT_63778 (NEUTE1DRAFT63778).
- 1D-myo-Inositol 1,3,4,6-tetrakisphosphate <=> 1D-myo-Inositol 1,3,4,5,6-pentakisphosphate. ATP + 1D-myo-Inositol 1,3,4,6-tetrakisphosphate <=> ADP + 1D-myo-Inositol 1,3,4,5,6-pentakisphosphate (R03478, EC 2.7.1.140). Catalysed by inositol-polyphosphate multikinase: NEUTE1DRAFT_60460 (NEUTE1DRAFT60460).
- 1D-myo-Inositol 1,3,4,5,6-pentakisphosphate <=> Phytic acid. Phytic acid + ADP <=> 1D-myo-Inositol 1,3,4,5,6-pentakisphosphate + ATP (R05202, EC 2.7.1.158). Catalysed by inositol-pentakisphosphate 2-kinase: NEUTE1DRAFT_146520 (NEUTE1DRAFT146520).
- L-Arogenate <=> L-Phenylalanine. L-Arogenate <=> L-Phenylalanine + H2O + CO2 (R00691, EC 4.2.1.51). Catalysed by prephenate dehydratase: NEUTE1DRAFT_146563.
- L-Glutamate 5-semialdehyde <=> L-Glutamate. L-Glutamate 5-semialdehyde + NADP+ + H2O <=> L-Glutamate + NADPH + H+ (R13148, EC 1.2.1.88). Catalysed by 1-pyrroline-5-carboxylate dehydrogenase: NEUTE1DRAFT_72703 (NEUTE1DRAFT72703).
- myo-Inositol <=> D-Glucuronate. myo-Inositol + Oxygen <=> D-Glucuronate + H2O (R01184, EC 1.13.99.1). Catalysed by inositol oxygenase: NEUTE1DRAFT_98755 (NEUTE1DRAFT98755).
- O-Acetyl-L-serine + Hydrogen sulfide <=> L-Cysteine. O-Acetyl-L-serine + Hydrogen sulfide <=> L-Cysteine + Acetate (R00897, EC 2.5.1.47). Catalysed by cysteine synthase: NEUTE1DRAFT_116836 (NEUTE1DRAFT116836), NEUTE1DRAFT_133586 (NEUTE1DRAFT133586); O-acetylhomoserine/O-acetylserine sulfhydrylase: NEUTE1DRAFT_65014 (NEUTE1DRAFT65014).
- N-Acylsphingosine <=> Glucosylceramide. UDP-glucose + N-Acylsphingosine <=> UDP + Glucosylceramide (R01497, EC 2.4.1.80). Catalysed by ceramide glucosyltransferase: NEUTE1DRAFT_57926 (NEUTE1DRAFT57926).
- UDP-alpha-D-galactose <=> UDP-alpha-D-galactofuranose (R00505, EC 5.4.99.9). Catalysed by UDP-galactopyranose mutase: NEUTE1DRAFT_130521 (NEUTE1DRAFT130521).
- Hexadecanoic acid <=> Palmitoyl-CoA. ATP + Hexadecanoic acid + CoA <=> AMP + Palmitoyl-CoA + Diphosphate (R01280, EC 6.2.1.3). Catalysed by long-chain-fatty-acid---CoA ligase: NEUTE1DRAFT_124791 (NEUTE1DRAFT124791), NEUTE1DRAFT_65022 (NEUTE1DRAFT65022), NEUTE1DRAFT_79498 (NEUTE1DRAFT79498).
- Ubiquinone + NADH + H+ => Ubiquinol + NAD+. Ubiquinone + NADH + H+ + 4 H+ <=> Ubiquinol + NAD+ + 4 H+ (R11945, EC 7.1.1.2). Catalysed by NADH dehydrogenase (ubiquinone) Fe-S protein 1: NEUTE1DRAFT_83867 (NEUTE1DRAFT83867); NADH dehydrogenase (ubiquinone) Fe-S protein 2: NEUTE1DRAFT_119090 (NEUTE1DRAFT119090); NADH dehydrogenase (ubiquinone) Fe-S protein 3: NEUTE1DRAFT_69044 (NEUTE1DRAFT69044); NADH dehydrogenase (ubiquinone) Fe-S protein 7: NEUTE1DRAFT_87984 (NEUTE1DRAFT87984); NADH dehydrogenase (ubiquinone) Fe-S protein 8: NEUTE1DRAFT_69888 (NEUTE1DRAFT69888); NADH dehydrogenase (ubiquinone) flavoprotein 1: NEUTE1DRAFT_69103 (NEUTE1DRAFT69103); NADH dehydrogenase (ubiquinone) flavoprotein 2: NEUTE1DRAFT_144245 (NEUTE1DRAFT144245).
- Ubiquinone + Succinate <=> Ubiquinol + Fumarate (R13223, EC 1.3.5.1). Catalysed by succinate dehydrogenase (ubiquinone) flavoprotein subunit: NEUTE1DRAFT_71896; succinate dehydrogenase (ubiquinone) iron-sulfur subunit: NEUTE1DRAFT_118669.
- D-Ribose 5-phosphate <=> 5-Phospho-alpha-D-ribose 1-diphosphate. ATP + D-Ribose 5-phosphate <=> AMP + 5-Phospho-alpha-D-ribose 1-diphosphate (R01049, EC 2.7.6.1). Catalysed by ribose-phosphate pyrophosphokinase: NEUTE1DRAFT_147204 (NEUTE1DRAFT147204), NEUTE1DRAFT_57614 (NEUTE1DRAFT57614), NEUTE1DRAFT_80070 (NEUTE1DRAFT80070), NEUTE1DRAFT_80455 (NEUTE1DRAFT80455).
- (Glc)3 (GlcNAc)2 (Man)9 (PP-Dol)1 + Protein asparagine <=> Dolichyl diphosphate + (Glc)3 (GlcNAc)2 (Man)9 (Asn)1. Protein asparagine + G00008 <=> Dolichyl diphosphate + G00009 (R05976, EC 2.4.99.18). Catalysed by dolichyl-diphosphooligosaccharide---protein glycosyltransferase subunit 4: NEUTE1DRAFT_123086 (NEUTE1DRAFT123086); dolichyl-diphosphooligosaccharide---protein glycosyltransferase: NEUTE1DRAFT_150374 (NEUTE1DRAFT150374); dolichyl-diphosphooligosaccharide---protein glycosyltransferase subunit 1 (ribophorin I): NEUTE1DRAFT_119086 (NEUTE1DRAFT119086); dolichyl-diphosphooligosaccharide---protein glycosyltransferase subunit 2 (ribophorin II): NEUTE1DRAFT_91054 (NEUTE1DRAFT91054); dolichyl-diphosphooligosaccharide---protein glycosyltransferase subunit DAD1/OST2: NEUTE1DRAFT_125851 (NEUTE1DRAFT125851); dolichyl-diphosphooligosaccharide---protein glycosyltransferase subunit 3/6: NEUTE1DRAFT_69197 (NEUTE1DRAFT69197); dolichyl-diphosphooligosaccharide---protein glycosyltransferase subunit DDOST/WBP1: NEUTE1DRAFT_89662 (NEUTE1DRAFT89662).
- ADP + Orthophosphate <=> ATP + H2O. ATP + H2O <=> ADP + Orthophosphate (R00086, EC 3.6.1.5). Catalysed by Golgi apyrase: NEUTE1DRAFT_79731 (NEUTE1DRAFT79731).
- D-Ribose 5-phosphate + D-Glyceraldehyde 3-phosphate + L-Glutamine <=> Pyridoxal phosphate. D-Ribose 5-phosphate + D-Glyceraldehyde 3-phosphate + L-Glutamine <=> Pyridoxal phosphate + L-Glutamate + 3 H2O + Orthophosphate (R10089, EC 4.3.3.6). Catalysed by pyridoxal 5'-phosphate synthase pdxS subunit: NEUTE1DRAFT_116296 (NEUTE1DRAFT116296); pyridoxal 5'-phosphate synthase pdxT subunit: NEUTE1DRAFT_128413 (NEUTE1DRAFT128413).
- 2-Oxoadipate <=> Glutaryl-CoA. 2-Oxoadipate + CoA + NAD+ <=> Glutaryl-CoA + CO2 + NADH + H+ (R01933, EC 1.2.1.-). Catalysed by dihydrolipoyl dehydrogenase: NEUTE1DRAFT_85959; 2-oxoglutarate dehydrogenase E2 component (dihydrolipoamide succinyltransferase): NEUTE1DRAFT_67189.
- 3-Dehydroshikimate <=> 3,4-Dihydroxybenzoate. 3-Dehydroshikimate <=> 3,4-Dihydroxybenzoate + H2O (R01627, EC 4.2.1.118). Catalysed by 3-dehydroshikimate dehydratase: NEUTE1DRAFT_139743 (NEUTE1DRAFT139743).
- Malonyl-[acyl-carrier protein] + Hexadecanoyl-[acp] <=> 3-Oxostearoyl-[acp]. Hexadecanoyl-[acp] + Malonyl-[acyl-carrier protein] <=> 3-Oxostearoyl-[acp] + Acyl-carrier protein + CO2 (R07762, EC 2.3.1.179, 2.3.1.199). Catalysed by 3-oxoacyl-[acyl-carrier-protein] synthase II: NEUTE1DRAFT_81600; fatty acid elongase 3: NEUTE1DRAFT_75853 (NEUTE1DRAFT75853).
- 3-Oxostearoyl-[acp] <=> (3R)-3-Hydroxyoctadecanoyl-[acyl-carrier protein]. 3-Oxostearoyl-[acp] + NADPH + H+ <=> (3R)-3-Hydroxyoctadecanoyl-[acyl-carrier protein] + NADP+ (R07763, EC 1.1.1.100). Catalysed by 3-oxoacyl-[acyl-carrier protein] reductase: NEUTE1DRAFT_146838, NEUTE1DRAFT_85223.
- Octanoic acid <=> [Lipoyl-carrier protein E2]-N6-octanoyl-L-lysine. ATP + Octanoic acid + Lipoyl-carrier protein E2 <=> [Lipoyl-carrier protein E2]-N6-octanoyl-L-lysine + AMP + Diphosphate (R12429, EC 6.3.1.20). Catalysed by lipoate---protein ligase: NEUTE1DRAFT_65646 (NEUTE1DRAFT65646).
- Hexadecanoic acid <=> Palmitoyl-CoA. Palmitoyl-CoA + H2O <=> CoA + Hexadecanoic acid (R01274, EC 3.1.2.22). Catalysed by palmitoyl-protein thioesterase: NEUTE1DRAFT_145000 (NEUTE1DRAFT145000).
- Palmitoyl-CoA + Retinol <=> CoA + Retinyl palmitate (R02367, EC 2.3.1.76). Catalysed by diacylglycerol O-acyltransferase 1: NEUTE1DRAFT_129602.
- Retinol <=> Retinal. Retinol + NAD+ <=> Retinal + NADH + H+ (R02124, EC 1.1.1.1). Catalysed by S-(hydroxymethyl)glutathione dehydrogenase / alcohol dehydrogenase: NEUTE1DRAFT_115811 (NEUTE1DRAFT115811); alcohol dehydrogenase, propanol-preferring: NEUTE1DRAFT_52182 (NEUTE1DRAFT52182), NEUTE1DRAFT_95282 (NEUTE1DRAFT95282).
- Links Retinol and Retinyl ester. Acyl-CoA + Retinol <=> CoA + Retinyl ester (R02366, EC 2.3.1.76). Catalysed by diacylglycerol O-acyltransferase 1: NEUTE1DRAFT_129602.
- 11-cis-Retinol <=> 11-cis-Retinyl palmitate. Palmitoyl-CoA + 11-cis-Retinol <=> CoA + 11-cis-Retinyl palmitate (R08381, EC 2.3.1.76). Catalysed by diacylglycerol O-acyltransferase 1: NEUTE1DRAFT_129602.
- CoA <=> Acyl-carrier protein. CoA + Apo-[acyl-carrier protein] <=> Adenosine 3',5'-bisphosphate + Acyl-carrier protein (R01625, EC 2.7.8.-). Catalysed by 4'-phosphopantetheinyl transferase: NEUTE1DRAFT_74258 (NEUTE1DRAFT74258).
- Hexadecanoyl-[acp] <=> Palmitoyl-CoA. Hexadecanoyl-[acp] + CoA <=> Palmitoyl-CoA + Acyl-carrier protein (R10700, EC 2.3.1.86). Catalysed by fatty acid synthase subunit beta, fungi type: NEUTE1DRAFT_61255.
- Malonyl-CoA <=> Very-long-chain 3-oxoacyl-CoA. Very-long-chain acyl-CoA + Malonyl-CoA <=> Very-long-chain 3-oxoacyl-CoA + CO2 + CoA (R10825, EC 2.3.1.199). Catalysed by fatty acid elongase 3: NEUTE1DRAFT_75853.
- Acetoacetyl-CoA <=> Acetoacetate. Succinyl-CoA + Acetoacetate <=> Succinate + Acetoacetyl-CoA (R00410, EC 2.8.3.5). Catalysed by 3-oxoacid CoA-transferase: NEUTE1DRAFT_66517 (NEUTE1DRAFT66517), NEUTE1DRAFT_86496 (NEUTE1DRAFT86496).
- Acetoacetyl-CoA <=> Acetoacetate. ATP + Acetoacetate + CoA <=> AMP + Diphosphate + Acetoacetyl-CoA (R01357, EC 6.2.1.16). Catalysed by acetoacetyl-CoA synthetase: NEUTE1DRAFT_110299 (NEUTE1DRAFT110299), NEUTE1DRAFT_76079 (NEUTE1DRAFT76079).
- Acetoacetyl-CoA <=> (S)-3-Hydroxybutanoyl-CoA. (S)-3-Hydroxybutanoyl-CoA + NADP+ <=> Acetoacetyl-CoA + NADPH + H+ (R01976, EC 1.1.1.157). Catalysed by 3-hydroxybutyryl-CoA dehydrogenase: NEUTE1DRAFT_57009.
- Episterol <=> 5,7,24(28)-Ergostatrienol. Episterol + 2 Ferrocytochrome b5 + Oxygen + 2 H+ <=> 5,7,24(28)-Ergostatrienol + 2 Ferricytochrome b5 + 2 H2O (R07505). Catalysed by Delta7-sterol 5-desaturase: NEUTE1DRAFT_116882, NEUTE1DRAFT_78153.
- Carnosine <=> beta-Alanyl-N(pi)-methyl-L-histidine. S-Adenosyl-L-methionine + Carnosine <=> S-Adenosyl-L-homocysteine + beta-Alanyl-N(pi)-methyl-L-histidine (R02144, EC 2.1.1.22). Catalysed by carnosine N-methyltransferase: NEUTE1DRAFT_77104 (NEUTE1DRAFT77104).
- Methylmalonate <=> (R)-Methylmalonyl-CoA. Methylmalonate + CoA + ATP <=> (R)-Methylmalonyl-CoA + AMP + Diphosphate (R03383, EC 6.2.1.-). Catalysed by malonyl-CoA/methylmalonyl-CoA synthetase: NEUTE1DRAFT_70536 (NEUTE1DRAFT70536).
- Propanoyl-CoA <=> 2-Methylacetoacetyl-CoA. Propanoyl-CoA + Acetyl-CoA <=> CoA + 2-Methylacetoacetyl-CoA (R00927, EC 2.3.1.16). Catalysed by acetyl-CoA acyltransferase 1: NEUTE1DRAFT_68512, NEUTE1DRAFT_77879, NEUTE1DRAFT_87502.
- Propanoyl-CoA <=> Enzyme N6-(S-propyldihydrolipoyl)lysine. Propanoyl-CoA + Enzyme N6-(dihydrolipoyl)lysine <=> CoA + Enzyme N6-(S-propyldihydrolipoyl)lysine (R10998, EC 2.3.1.168). Catalysed by 2-oxoisovalerate dehydrogenase E2 component (dihydrolipoyl transacylase): NEUTE1DRAFT_91800.
- 2,5-Dichloro-4-oxohex-2-enedioate <=> 2,5-Dichloro-carboxymethylenebut-2-en-4-olide. 2,5-Dichloro-carboxymethylenebut-2-en-4-olide + H2O <=> 2,5-Dichloro-4-oxohex-2-enedioate (R06835, EC 3.1.1.45). Catalysed by carboxymethylenebutenolidase: NEUTE1DRAFT_144816 (NEUTE1DRAFT144816), NEUTE1DRAFT_44886 (NEUTE1DRAFT44886).
- L-Glutamate <=> L-Glutamine. L-Glutamine + H2O <=> L-Glutamate + Ammonia (R00256, EC 6.3.5.5). Catalysed by carbamoyl-phosphate synthase large subunit: NEUTE1DRAFT_73152; carbamoyl-phosphate synthase small subunit: NEUTE1DRAFT_128500; carbamoyl-phosphate synthase / aspartate carbamoyltransferase: NEUTE1DRAFT_128592.
- 2-Oxoglutarate <=> L-Glutamate. 2 L-Glutamate + NAD+ <=> L-Glutamine + 2-Oxoglutarate + NADH + H+ (R00093, EC 1.4.1.14). Catalysed by glutamate synthase (NADH): NEUTE1DRAFT_65142 (NEUTE1DRAFT65142).
- L-Glutamate <=> (S)-1-Pyrroline-5-carboxylate. (S)-1-Pyrroline-5-carboxylate + NAD+ + 2 H2O <=> L-Glutamate + NADH + H+ (R00707, EC 1.2.1.88). Catalysed by 1-pyrroline-5-carboxylate dehydrogenase: NEUTE1DRAFT_72703.
- 2-Oxoglutarate <=> L-Glutamate. L-Glutamate + NAD+ + H2O <=> 2-Oxoglutarate + Ammonia + NADH + H+ (R00243, EC 1.4.1.2). Catalysed by glutamate dehydrogenase: NEUTE1DRAFT_63763 (NEUTE1DRAFT63763).
- Glycine + 2-Oxoglutarate <=> Glyoxylate + L-Glutamate. Glycine + H2O + Oxygen <=> Glyoxylate + Ammonia + Hydrogen peroxide (R00366, EC 1.4.3.3). Catalysed by D-amino-acid oxidase: NEUTE1DRAFT_78436 (NEUTE1DRAFT78436).
- Glyoxylate <=> (4R)-4-Hydroxy-2-oxoglutarate. (4R)-4-Hydroxy-2-oxoglutarate <=> Pyruvate + Glyoxylate (R00471, EC 4.1.3.16). Catalysed by 4-hydroxy-2-oxoglutarate aldolase: NEUTE1DRAFT_148948 (NEUTE1DRAFT148948), NEUTE1DRAFT_48910 (NEUTE1DRAFT48910).
- (4R)-4-Hydroxy-2-oxoglutarate <=> L-erythro-4-Hydroxyglutamate. L-erythro-4-Hydroxyglutamate + 2-Oxoglutarate <=> (4R)-4-Hydroxy-2-oxoglutarate + L-Glutamate (R05052, EC 2.6.1.1). Catalysed by aspartate aminotransferase, cytoplasmic: NEUTE1DRAFT_78242; aspartate aminotransferase, mitochondrial: NEUTE1DRAFT_83174.
- L-erythro-4-Hydroxyglutamate <=> L-1-Pyrroline-3-hydroxy-5-carboxylate. L-1-Pyrroline-3-hydroxy-5-carboxylate + NAD+ + 2 H2O <=> L-erythro-4-Hydroxyglutamate + NADH + H+ (R04444, EC 1.2.1.88). Catalysed by 1-pyrroline-5-carboxylate dehydrogenase: NEUTE1DRAFT_72703.
- L-erythro-4-Hydroxyglutamate <=> L-1-Pyrroline-3-hydroxy-5-carboxylate. L-1-Pyrroline-3-hydroxy-5-carboxylate + NADP+ + 2 H2O <=> L-erythro-4-Hydroxyglutamate + NADPH + H+ (R04445, EC 1.2.1.88). Catalysed by 1-pyrroline-5-carboxylate dehydrogenase: NEUTE1DRAFT_72703.
- L-erythro-4-Hydroxyglutamate <=> L-4-Hydroxyglutamate semialdehyde. L-erythro-4-Hydroxyglutamate + NADH + H+ <=> L-4-Hydroxyglutamate semialdehyde + NAD+ + H2O (R05051, EC 1.2.1.88). Catalysed by 1-pyrroline-5-carboxylate dehydrogenase: NEUTE1DRAFT_72703.
- L-Serine + Glyoxylate <=> Glycine + Hydroxypyruvate. L-Serine + Pyruvate <=> Hydroxypyruvate + L-Alanine (R00585, EC 2.6.1.51). Catalysed by alanine-glyoxylate transaminase / serine-glyoxylate transaminase / serine-pyruvate transaminase: NEUTE1DRAFT_130518.
- Pyridoxine <=> Pyridoxine phosphate. ATP + Pyridoxine <=> ADP + Pyridoxine phosphate (R01909, EC 2.7.1.35). Catalysed by pyridoxine kinase: NEUTE1DRAFT_93356 (NEUTE1DRAFT93356).
- Glycine <=> L-Threonine. L-Threonine <=> Glycine + Acetaldehyde (R00751, EC 4.1.2.48). Catalysed by threonine aldolase: NEUTE1DRAFT_142087 (NEUTE1DRAFT142087).
- alpha-Aminopropiononitrile <=> Alanine. alpha-Aminopropiononitrile + 2 H2O <=> Alanine + Ammonia (R03542, EC 3.5.5.1). Catalysed by nitrilase: NEUTE1DRAFT_117501 (NEUTE1DRAFT117501), NEUTE1DRAFT_82398 (NEUTE1DRAFT82398).
- gamma-Amino-gamma-cyanobutanoate <=> Glutamate. gamma-Amino-gamma-cyanobutanoate + 2 H2O <=> Glutamate + Ammonia (R01887, EC 3.5.5.1). Catalysed by nitrilase: NEUTE1DRAFT_117501, NEUTE1DRAFT_82398.
- Pyruvate <=> (S)-Lactate. (S)-Lactate + 2 Ferricytochrome c <=> Pyruvate + 2 Ferrocytochrome c + 2 H+ (R00196, EC 1.1.2.3). Catalysed by L-lactate dehydrogenase (cytochrome): NEUTE1DRAFT_13137 (NEUTE1DRAFT13137), NEUTE1DRAFT_60264 (NEUTE1DRAFT60264), NEUTE1DRAFT_90365 (NEUTE1DRAFT90365).
- Acetate <=> Acetyl-CoA. Acetyl-CoA + H2O <=> CoA + Acetate (R00227, EC 3.1.2.1). Catalysed by acetyl-CoA hydrolase: NEUTE1DRAFT_64379 (NEUTE1DRAFT64379).
- Acetate <=> Acetyl adenylate. ATP + Acetate <=> Diphosphate + Acetyl adenylate (R00316, EC 6.2.1.1). Catalysed by acetyl-CoA synthetase: NEUTE1DRAFT_84228.
- Acetyl adenylate <=> Acetyl-CoA. Acetyl adenylate + CoA <=> AMP + Acetyl-CoA (R00236, EC 6.2.1.1). Catalysed by acetyl-CoA synthetase: NEUTE1DRAFT_84228.
- Acetaldehyde <=> Acetate. Acetaldehyde + NAD+ + H2O <=> Acetate + NADH + H+ (R00710, EC 1.2.1.3). Catalysed by aldehyde dehydrogenase (NAD+): NEUTE1DRAFT_124368, NEUTE1DRAFT_42209, NEUTE1DRAFT_65925.
- Pyruvate <=> (R)-Lactate. (R)-Lactate + 2 Ferricytochrome c <=> Pyruvate + 2 Ferrocytochrome c + 2 H+ (R00197, EC 1.1.2.4). Catalysed by D-lactate dehydrogenase (cytochrome): NEUTE1DRAFT_124140 (NEUTE1DRAFT124140), NEUTE1DRAFT_125674 (NEUTE1DRAFT125674), NEUTE1DRAFT_89060 (NEUTE1DRAFT89060).
- Acetyl phosphate <=> Acetate. Acetyl phosphate + H2O <=> Acetate + Orthophosphate (R00317, EC 3.6.1.7). Catalysed by acylphosphatase: NEUTE1DRAFT_118990 (NEUTE1DRAFT118990).
- Pyruvate <=> Acetyl-CoA. Pyruvate + CoA + NAD+ <=> Acetyl-CoA + CO2 + NADH + H+ (R00209, EC 1.2.1.104). Catalysed by pyruvate dehydrogenase E1 component subunit alpha: NEUTE1DRAFT_81182 (NEUTE1DRAFT81182); pyruvate dehydrogenase E1 component subunit beta: NEUTE1DRAFT_92673 (NEUTE1DRAFT92673); dihydrolipoyl dehydrogenase: NEUTE1DRAFT_85959; pyruvate dehydrogenase E2 component (dihydrolipoyllysine-residue acetyltransferase): NEUTE1DRAFT_128255 (NEUTE1DRAFT128255).
- Pyruvate <=> (S)-Lactate. (S)-Lactate + NAD+ <=> Pyruvate + NADH + H+ (R00703, EC 1.1.1.27). Catalysed by L-lactate dehydrogenase: NEUTE1DRAFT_71072 (NEUTE1DRAFT71072).
- Pyruvate <=> (R)-Lactate. (R)-Lactate + NAD+ <=> Pyruvate + NADH + H+ (R00704, EC 1.1.1.28). Catalysed by D-lactate dehydrogenase: NEUTE1DRAFT_71181 (NEUTE1DRAFT71181).
- Pyruvate <=> L-Cysteine. L-Cysteine + H2O <=> Hydrogen sulfide + Pyruvate + Ammonia (R00782, EC 4.4.1.1, 4.4.1.13). Catalysed by cystathionine gamma-lyase: NEUTE1DRAFT_126996; cysteine-S-conjugate beta-lyase: NEUTE1DRAFT_60956.
- L-Cystine <=> Thiocysteine. L-Cystine + H2O <=> Pyruvate + Ammonia + Thiocysteine (R02408, EC 4.4.1.1, 4.4.1.13). Catalysed by cystathionine gamma-lyase: NEUTE1DRAFT_126996; cysteine-S-conjugate beta-lyase: NEUTE1DRAFT_60956.
- L-Cysteate <=> 3-Sulfopyruvate. L-Cysteate + 2-Oxoglutarate <=> 3-Sulfopyruvate + L-Glutamate (R02433, EC 2.6.1.1). Catalysed by aspartate aminotransferase, cytoplasmic: NEUTE1DRAFT_78242; aspartate aminotransferase, mitochondrial: NEUTE1DRAFT_83174.
- Pyruvate <=> Mercaptopyruvate. Mercaptopyruvate + Thioredoxin <=> Hydrogen sulfide + Pyruvate + Thioredoxin disulfide (R03105, EC 2.8.1.2). Catalysed by thiosulfate/3-mercaptopyruvate sulfurtransferase: NEUTE1DRAFT_123894 (NEUTE1DRAFT123894).
- 3-Sulfinylpyruvate <=> 3-Sulfino-L-alanine. 3-Sulfino-L-alanine + 2-Oxoglutarate <=> 3-Sulfinylpyruvate + L-Glutamate (R02619, EC 2.6.1.1). Catalysed by aspartate aminotransferase, cytoplasmic: NEUTE1DRAFT_78242; aspartate aminotransferase, mitochondrial: NEUTE1DRAFT_83174.
- 3-Sulfino-L-alanine <=> L-Cysteine. L-Cysteine + Oxygen <=> 3-Sulfino-L-alanine (R00893, EC 1.13.11.20). Catalysed by cysteine dioxygenase: NEUTE1DRAFT_120866 (NEUTE1DRAFT120866).
- L-Cysteine + [Enzyme]-cysteine <=> [Enzyme]-S-sulfanylcysteine. [Enzyme]-cysteine + L-Cysteine <=> [Enzyme]-S-sulfanylcysteine + L-Alanine (R07460, EC 2.8.1.7). Catalysed by cysteine desulfurase: NEUTE1DRAFT_77426 (NEUTE1DRAFT77426).
- 3-Sulfino-L-alanine <=> Hypotaurine. 3-Sulfino-L-alanine <=> Hypotaurine + CO2 (R02466, EC 4.1.1.15). Catalysed by glutamate decarboxylase: NEUTE1DRAFT_123823, NEUTE1DRAFT_53729, NEUTE1DRAFT_84197.
- Taurine <=> L-Cysteate. L-Cysteate <=> Taurine + CO2 (R01682, EC 4.1.1.15). Catalysed by glutamate decarboxylase: NEUTE1DRAFT_123823, NEUTE1DRAFT_53729, NEUTE1DRAFT_84197.
- Pyruvate <=> (R)-Lactate. Pyruvate + (R)-2-Hydroxyglutarate <=> (R)-Lactate + 2-Oxoglutarate (R11593, EC 1.1.99.40). Catalysed by (R)-2-hydroxyglutarate---pyruvate transhydrogenase: NEUTE1DRAFT_146088 (NEUTE1DRAFT146088).
- Mercaptopyruvate <=> L-Cysteine. L-Cysteine + 2-Oxoglutarate <=> Mercaptopyruvate + Glutamate (R00896, EC 2.6.1.1). Catalysed by aspartate aminotransferase, cytoplasmic: NEUTE1DRAFT_78242; aspartate aminotransferase, mitochondrial: NEUTE1DRAFT_83174.
- Phosphoenolpyruvate <=> Pyruvate. Nucleoside triphosphate + Pyruvate <=> NDP + Phosphoenolpyruvate (R02320, EC 2.7.1.40). Catalysed by pyruvate kinase: NEUTE1DRAFT_117768.
- Oxaloacetate <=> L-Aspartate. L-Aspartate + H2O + Oxygen <=> Oxaloacetate + Ammonia + Hydrogen peroxide (R00357, EC 1.4.3.2). Catalysed by L-amino-acid oxidase: NEUTE1DRAFT_76687.
- Glyoxylate <=> Glycolate. Glycolate + NAD+ <=> Glyoxylate + NADH + H+ (R00717, EC 1.1.1.26). Catalysed by glyoxylate reductase: NEUTE1DRAFT_78263.
- 2-Oxoglutarate <=> Succinyl-CoA. 2-Oxoglutarate + CoA + NAD+ <=> Succinyl-CoA + CO2 + NADH + H+ (R08549, EC 1.2.1.105). Catalysed by 2-oxoglutarate dehydrogenase E1 component: NEUTE1DRAFT_84319; dihydrolipoyl dehydrogenase: NEUTE1DRAFT_85959; 2-oxoglutarate dehydrogenase E2 component (dihydrolipoamide succinyltransferase): NEUTE1DRAFT_67189.
- trans,trans-Farnesyl diphosphate <=> Squalene. 2 trans,trans-Farnesyl diphosphate + NADPH + H+ <=> Squalene + 2 Diphosphate + NADP+ (R06223, EC 2.5.1.21). Catalysed by farnesyl-diphosphate farnesyltransferase: NEUTE1DRAFT_67078.
- Lanosterol <=> 4,4-Dimethyl-5alpha-cholesta-8,14,24-trien-3beta-ol. Lanosterol + 6 Reduced ferredoxin + 6 H+ + 3 Oxygen <=> 4,4-Dimethyl-5alpha-cholesta-8,14,24-trien-3beta-ol + Formate + 6 Oxidized ferredoxin + 4 H2O (R12323, EC 1.14.15.36). Catalysed by sterol 14alpha-demethylase: NEUTE1DRAFT_119039.
- Zymosterol <=> 5alpha-Cholesta-7,24-dien-3beta-ol (R04804, EC 5.3.3.5). Catalysed by cholestenol Delta-isomerase: NEUTE1DRAFT_42660.
- Succinate semialdehyde <=> 2,4-Dihydroxyhept-2-enedioate. Succinate semialdehyde + Pyruvate <=> 2,4-Dihydroxyhept-2-enedioate (R01647, EC 4.1.2.52). Catalysed by 4-hydroxy-2-oxoheptanedioate aldolase: NEUTE1DRAFT_150222 (NEUTE1DRAFT150222).
- 2-Methylpropanoyl-CoA <=> 2-Methylprop-2-enoyl-CoA. 2-Methylpropanoyl-CoA + Acceptor <=> 2-Methylprop-2-enoyl-CoA + Reduced acceptor (R02661, EC 1.3.8.5, 1.3.8.7). Catalysed by acyl-CoA dehydrogenase: NEUTE1DRAFT_127677, NEUTE1DRAFT_90322; short-chain 2-methylacyl-CoA dehydrogenase: NEUTE1DRAFT_145014.
- 2-Methylprop-2-enoyl-CoA <=> (S)-3-Hydroxyisobutyryl-CoA. 2-Methylprop-2-enoyl-CoA + H2O <=> (S)-3-Hydroxyisobutyryl-CoA (R04224, EC 4.2.1.17). Catalysed by enoyl-CoA hydratase: NEUTE1DRAFT_121907.
- (S)-3-Hydroxyisobutyryl-CoA <=> (S)-3-Hydroxyisobutyrate. (S)-3-Hydroxyisobutyryl-CoA + H2O <=> CoA + (S)-3-Hydroxyisobutyrate (R05064, EC 3.1.2.4). Catalysed by 3-hydroxyisobutyryl-CoA hydrolase: NEUTE1DRAFT_76941.
- (S)-3-Hydroxyisobutyrate <=> (S)-Methylmalonate semialdehyde. (S)-3-Hydroxyisobutyrate + NAD+ <=> (S)-Methylmalonate semialdehyde + NADH + H+ (R05066, EC 1.1.1.31). Catalysed by 3-hydroxyisobutyrate/3-hydroxypropionate dehydrogenase: NEUTE1DRAFT_145029.
- (S)-Methylmalonate semialdehyde <=> Propanoyl-CoA. (S)-Methylmalonate semialdehyde + CoA + NAD+ <=> Propanoyl-CoA + CO2 + NADH + H+ (R00935, EC 1.2.1.27). Catalysed by malonate-semialdehyde dehydrogenase (acetylating) / methylmalonate-semialdehyde dehydrogenase: NEUTE1DRAFT_54435.
- (S)-Methylmalonate semialdehyde <=> Methylmalonate. (S)-Methylmalonate semialdehyde + NAD+ + H2O <=> Methylmalonate + NADH + H+ (R03869, EC 1.2.1.3). Catalysed by aldehyde dehydrogenase (NAD+): NEUTE1DRAFT_124368, NEUTE1DRAFT_42209, NEUTE1DRAFT_65925.
- 2-Methylpropanoyl-CoA <=> [Dihydrolipoyllysine-residue (2-methylpropanoyl)transferase] S-(2-methylpropanoyl)dihydrolipoyllysine. 2-Methylpropanoyl-CoA + Enzyme N6-(dihydrolipoyl)lysine <=> CoA + [Dihydrolipoyllysine-residue (2-methylpropanoyl)transferase] S-(2-methylpropanoyl)dihydrolipoyllysine (R02662, EC 2.3.1.168). Catalysed by 2-oxoisovalerate dehydrogenase E2 component (dihydrolipoyl transacylase): NEUTE1DRAFT_91800.
- (9Z,12Z,15Z)-Octadecatrienoic acid <=> Phosphatidylcholine. Phosphatidylcholine + H2O <=> 1-Acyl-sn-glycero-3-phosphocholine + (9Z,12Z,15Z)-Octadecatrienoic acid (R07859, EC 3.1.1.4). Catalysed by TAG lipase / steryl ester hydrolase / phospholipase A2 / LPA acyltransferase: NEUTE1DRAFT_131060; cytosolic phospholipase A2: NEUTE1DRAFT_60205 (NEUTE1DRAFT60205).
- Phosphatidylcholine <=> Phosphatidate. Phosphatidylcholine + H2O <=> Phosphatidate + Choline (R01310, EC 3.1.4.4). Catalysed by phospholipase D1/2: NEUTE1DRAFT_132041 (NEUTE1DRAFT132041), NEUTE1DRAFT_145274 (NEUTE1DRAFT145274), NEUTE1DRAFT_78227 (NEUTE1DRAFT78227).
- Phenylpyruvate <=> 2-Hydroxyphenylacetate. Phenylpyruvate + Oxygen <=> 2-Hydroxyphenylacetate + CO2 (R01372, EC 1.13.11.27). Catalysed by 4-hydroxyphenylpyruvate dioxygenase: NEUTE1DRAFT_45973.
- L-Phenylalanine <=> Phenylpyruvate. L-Phenylalanine + H2O + Oxygen <=> Phenylpyruvate + Ammonia + Hydrogen peroxide (R00689, EC 1.4.3.2). Catalysed by L-amino-acid oxidase: NEUTE1DRAFT_76687.
- 2-Phenylacetamide <=> Phenylacetic acid. 2-Phenylacetamide + H2O <=> Phenylacetic acid + Ammonia (R02540, EC 3.5.1.4). Catalysed by amidase: NEUTE1DRAFT_146945 (NEUTE1DRAFT146945), NEUTE1DRAFT_80270 (NEUTE1DRAFT80270).
- 3-Fumarylpyruvate <=> Fumarate + Pyruvate. 3-Fumarylpyruvate + H2O <=> Fumarate + Pyruvate (R01085, EC 3.7.1.5). Catalysed by acylpyruvate hydrolase: NEUTE1DRAFT_118822 (NEUTE1DRAFT118822).
- L-Phenylalanine <=> 2-Phenylacetamide. L-Phenylalanine + Oxygen <=> 2-Phenylacetamide + CO2 (R00698, EC 1.11.1.21). Catalysed by catalase-peroxidase: NEUTE1DRAFT_86594 (NEUTE1DRAFT86594).
- L-Phenylalanine <=> Phenethylamine. L-Phenylalanine <=> Phenethylamine + CO2 (R00699, EC 4.1.1.28). Catalysed by aromatic-L-amino-acid/L-tryptophan decarboxylase: NEUTE1DRAFT_128600.
- L-Tyrosine + 3,4-Dihydroxy-L-phenylalanine <=> Dopaquinone. 3,4-Dihydroxy-L-phenylalanine + L-Tyrosine + Oxygen <=> Dopaquinone + 3,4-Dihydroxy-L-phenylalanine + H2O (R02078, EC 1.14.18.1). Catalysed by tyrosinase: NEUTE1DRAFT_103253, NEUTE1DRAFT_117718, NEUTE1DRAFT_118745, NEUTE1DRAFT_124197, NEUTE1DRAFT_125579, NEUTE1DRAFT_93419.
- Mandelonitrile <=> Prunasin. Prunasin + H2O <=> Mandelonitrile + D-Glucose (R02558, EC 3.2.1.21). Catalysed by beta-glucosidase: NEUTE1DRAFT_146345 (NEUTE1DRAFT146345); beta-glucosidase: NEUTE1DRAFT_119714 (NEUTE1DRAFT119714), NEUTE1DRAFT_120700 (NEUTE1DRAFT120700), NEUTE1DRAFT_149165 (NEUTE1DRAFT149165), NEUTE1DRAFT_68797 (NEUTE1DRAFT68797), NEUTE1DRAFT_82952 (NEUTE1DRAFT82952), NEUTE1DRAFT_88865 (NEUTE1DRAFT88865), NEUTE1DRAFT_98412 (NEUTE1DRAFT98412).
- Prunasin <=> Amygdalin. Prunasin + D-Glucose <=> Amygdalin + H2O (R02985, EC 3.2.1.21). Catalysed by beta-glucosidase: NEUTE1DRAFT_146345; beta-glucosidase: NEUTE1DRAFT_119714, NEUTE1DRAFT_120700, NEUTE1DRAFT_149165, NEUTE1DRAFT_68797, NEUTE1DRAFT_82952, NEUTE1DRAFT_88865, NEUTE1DRAFT_98412.
- Caffeate <=> Caffeoyl-CoA. ATP + Caffeate + CoA <=> AMP + Diphosphate + Caffeoyl-CoA (R01943, EC 6.2.1.12). Catalysed by 4-coumarate--CoA ligase: NEUTE1DRAFT_97785.
- Quercetin <=> Isoquercitrin. Isoquercitrin + H2O <=> Quercetin + beta-D-Glucose (R13065, EC 3.2.1.21). Catalysed by beta-glucosidase: NEUTE1DRAFT_119714, NEUTE1DRAFT_120700, NEUTE1DRAFT_149165, NEUTE1DRAFT_68797, NEUTE1DRAFT_82952, NEUTE1DRAFT_88865, NEUTE1DRAFT_98412.
- Ferulate <=> Feruloyl-CoA. ATP + Ferulate + CoA <=> AMP + Diphosphate + Feruloyl-CoA (R02194, EC 6.2.1.12). Catalysed by 4-coumarate--CoA ligase: NEUTE1DRAFT_97785.

The pathway described above: Metabolic pathways - Neurospora tetrasperma
KEGG pathway nte01100
